One subsystem of Model Exported from COBRA Toolbox (emilpaulitz/PCM), a genome-scale metabolic model of an organism or community that the file does not name: 7 reactions and 39 genes.

- H2O, water + NAD+ + Indole-3-acetaldehyde => NADH + H+, proton + Indole-3-acetate in the chloroplast. indole-3-acetaldehyde:NAD+ oxidoreductase (EC 1.2.1.3), encoded by LOC112295892. Imported from aragem model, gpr from Uniprot
- NAD+ + CoA + 3 H+, proton + 2-Oxoadipate => NADH + CO2, carbon dioxide + Glutaryl-CoA in the chloroplast. 2-oxoadipate dehydrogenase complex (EC 1.2.1.-), encoded by lcl_NC_037253.1_prot_XP_024383301.1_939 or lcl_NC_037254.1_prot_XP_024365787.1_1904 or lcl_NC_037254.1_prot_XP_024368178.1_1897 or lcl_NC_037259.1_prot_XP_024380419.1_1099 or lcl_NC_037259.1_prot_XP_024380627.1_1100 or lcl_NC_037259.1_prot_XP_024380628.1_1101 or lcl_NC_037259.1_prot_XP_024380629.1_1102 or lcl_NC_037263.1_prot_XP_024388734.1_1078. Imported from aragem model, gpr from Uniprot
- H2O, water + H+, proton + (Indol-3-yl)acetamide => Ammonia + Indole-3-acetate in the chloroplast. indole-3-acetamide amidohydrolase (EC 3.5.1.4), encoded by GRMZM2G022192_T01.CDS or GRMZM5G819320_T01.CDS or GRMZM2G022192_T03.CDS or GRMZM5G819320_T02.CDS or GRMZM2G022192_T02.CDS or GRMZM2G443495_T02.CDS or GRMZM2G053466_T07.CDS or GRMZM2G169087_T01.CDS or GRMZM2G117614_T01.CDS or GRMZM2G053466_T08.CDS or GRMZM2G117614_T04.CDS or GRMZM2G111309_T01.CDS or GRMZM2G053466_T04.CDS or GRMZM2G443495_T04.CDS or GRMZM2G443495_T05.CDS or GRMZM2G159542_T02.CDS or GRMZM2G117614_T03.CDS or GRMZM2G443495_T01.CDS or GRMZM2G053466_T03.CDS or GRMZM2G159542_T01.CDS or GRMZM2G053466_T01.CDS or GRMZM2G053466_T02.CDS or GRMZM2G103825_T01.CDS or GRMZM2G023023_T01.CDS or GRMZM2G053466_T06.CDS or GRMZM2G443495_T03.CDS or GRMZM2G117614_T02.CDS or GRMZM2G053466_T05.CDS. Evidence and GPR from Uniprot or BRENDA
- H2O, water + NAD+ + 5-Hydroxyindoleacetaldehyde => NADH + H+, proton + 5-Hydroxyindoleacetate in the chloroplast. 5-hydroxyindoleacetaldehyde:NAD+ oxidoreductase (EC 1.2.1.3), encoded by LOC112295892. Imported from aragem model, gpr from Uniprot
- Serotonin + 5-Methyltetrahydrofolate => 2 H+, proton + 5,6,7,8-Tetrahydrofolate + 5-Methoxytryptamine in the chloroplast. serotonin O-methyltransferase (EC 2.1.1.-), encoded by lcl_NC_037256.1_prot_XP_024373873.1_1046. Imported from aragem model, gpr from Uniprot
- 3-Hydroxyanthranilate => CO2, carbon dioxide + 2-Aminophenol in the chloroplast. rxn01931 (EC 4.1.1.-), encoded by rbcL_GeneID:36487139_ribulose. Imported from aragem model, gpr from Uniprot
- H2O, water + O2, oxygen + 5-Hydroxyindoleacetaldehyde => Hydrogen peroxide + 5-Hydroxyindoleacetate in the chloroplast. 5-hydroxyindoleacetaldehyde:oxygen oxidoreductase (EC 1.2.3.1), encoded by unknown gene. Evidence and GPR from Uniprot or BRENDA

Genes: lcl_NC_037253.1_prot_XP_024383301.1_939, lcl_NC_037254.1_prot_XP_024365787.1_1904, lcl_NC_037254.1_prot_XP_024368178.1_1897, lcl_NC_037259.1_prot_XP_024380419.1_1099, lcl_NC_037259.1_prot_XP_024380627.1_1100, lcl_NC_037259.1_prot_XP_024380628.1_1101, lcl_NC_037259.1_prot_XP_024380629.1_1102, lcl_NC_037263.1_prot_XP_024388734.1_1078, LOC112295892, lcl_NC_037256.1_prot_XP_024373873.1_1046, rbcL_GeneID:36487139_ribulose, GRMZM2G022192_T01.CDS, GRMZM5G819320_T01.CDS, GRMZM2G022192_T03.CDS, GRMZM5G819320_T02.CDS, GRMZM2G022192_T02.CDS, GRMZM2G443495_T02.CDS, GRMZM2G053466_T07.CDS, GRMZM2G169087_T01.CDS, GRMZM2G117614_T01.CDS, GRMZM2G053466_T08.CDS, GRMZM2G117614_T04.CDS, GRMZM2G111309_T01.CDS, GRMZM2G053466_T04.CDS, GRMZM2G443495_T04.CDS, GRMZM2G443495_T05.CDS, GRMZM2G159542_T02.CDS, GRMZM2G117614_T03.CDS, GRMZM2G443495_T01.CDS, GRMZM2G053466_T03.CDS, GRMZM2G159542_T01.CDS, GRMZM2G053466_T01.CDS, GRMZM2G053466_T02.CDS, GRMZM2G103825_T01.CDS, GRMZM2G023023_T01.CDS, GRMZM2G053466_T06.CDS, GRMZM2G443495_T03.CDS, GRMZM2G117614_T02.CDS, GRMZM2G053466_T05.CDS

Subsystem: Tryptophan metabolism